One subsystem of KBase model GCF_000166055.1, a genome-scale metabolic model of Rhodomicrobium vannielii ATCC 17100: 11 reactions and 12 genes.
The model file names no subsystems; reactions are grouped by the subsystem or pathway that their identifiers have in BiGG, VMH, KEGG or MetaCyc, so a group may be only a fragment of its pathway.

reaction | equation | compartment | EC | gene rule | PMID
(S)-malate:NAD+ oxidoreductase | NAD + L-Malate ⇌ NADH + Oxaloacetate + H+ | cytosol | 1.1.1.299, 1.1.1.37 | RVAN_RS03215 | -
acetyl-CoA:oxaloacetate C-acetyltransferase (thioester-hydrolysing) | H2O + Acetyl-CoA + Oxaloacetate → CoA + H+ + Citrate | cytosol | 2.3.3.1, 2.3.3.16, 2.3.3.3 | RVAN_RS16075 | -
citrate hydro-lyase (cis-aconitate-forming) | Citrate ⇌ H2O + cis-Aconitate | cytosol | 4.2.1.3, 4.2.1.4 | RVAN_RS09985 or RVAN_RS05815 | -
isocitrate hydro-lyase (cis-aconitate-forming) | Isocitrate ⇌ H2O + cis-Aconitate | cytosol | 4.2.1.3 | RVAN_RS09985 or RVAN_RS05815 | -
Succinate:CoA ligase (ADP-forming) | ATP + CoA + Succinate ⇌ ADP + Phosphate + Succinyl-CoA | cytosol | 6.2.1.5 | RVAN_RS03230 and RVAN_RS17200 and RVAN_RS17195 and RVAN_RS03220 | -
succinyl-CoA:enzyme N6-(dihydrolipoyl)lysine S-succinyltransferase | Succinyl-CoA + Dihydrolipoamide ⇌ CoA + S-Succinyldihydrolipoamide | cytosol | 2.3.1.61 | RVAN_RS03240 | -
3-Carboxy-1-hydroxypropyl-ThPP:lipoamde | Lipoamide + 3-Carboxy-1-hydroxypropyl-ThPP ⇌ TPP + S-Succinyldihydrolipoamide | cytosol | 1.2.4.2 | RVAN_RS03235 | -
2-Oxoglutarate:Thiamin diphosphate 2-oxidoreductase(decarboxylating | 2-Oxoglutarate + TPP + H+ → CO2 + 3-Carboxy-1-hydroxypropyl-ThPP | cytosol | 1.2.4.2 | RVAN_RS03235 | -
(S)-malate hydro-lyase (fumarate-forming) | L-Malate ⇌ H2O + Fumarate | cytosol | 4.2.1.2 | RVAN_RS09875 | -
Isocitrate:NADP+ oxidoreductase (decarboxylating) | NADP + Isocitrate ⇌ NADPH + H+ + Oxalosuccinate | cytosol | 1.1.1.42 | RVAN_RS09990 | -
oxalosuccinate carboxy-lyase (2-oxoglutarate-forming) | H+ + Oxalosuccinate → CO2 + 2-Oxoglutarate | cytosol | 1.1.1.42, 4.1.1.- | RVAN_RS09990 | -

Genes: RVAN_RS09990, RVAN_RS03235, RVAN_RS03240, RVAN_RS03215, RVAN_RS03230, RVAN_RS17200, RVAN_RS17195, RVAN_RS03220, RVAN_RS09875, RVAN_RS09985, RVAN_RS05815, RVAN_RS16075

Subsystem: Citrate cycle (TCA cycle)